One subsystem of AGORA 1.03 Succinatimonas hippei YIT 12066, a genome-scale metabolic model of Succinatimonas hippei YIT 12066: 3 reactions and 4 genes.

1. Acetyl Coenzyme A Carboxylase, EC 6.4.1.2
   Acetyl-CoA + ATP + Bicarbonate → ADP + H+ + Malonyl-CoA + phosphate  (cytosol)
   Genes: 762983.3.peg.325

2. Malonyl Coenzyme A-Acp Transacylase, EC 2.3.1.-, 2.3.1.0, 2.3.1.39
   acyl carrier protein + Malonyl-CoA ⇌ CoA + Malonyl-[acyl-carrier protein]  (cytosol)
   Genes: 762983.3.peg.377

3. Acetyl Coenzyme A Acp Transacylase, EC 2.3.1.-, 2.3.1.179, 2.3.1.180
   acyl carrier protein + Acetyl-CoA ⇌ Acetyl-ACP + CoA  (cytosol)
   Genes: 762983.3.peg.376 and 762983.3.peg.380

Genes: 762983.3.peg.325, 762983.3.peg.376, 762983.3.peg.380, 762983.3.peg.377

Subsystem: Fatty acid oxidation